Pyrimidine synthesis in Streptococcus mitis SK575
Subsystem of AGORA2 Streptococcus mitis SK575, a genome-scale metabolic model of Streptococcus mitis SK575, version 2.01. It holds 22 reactions and 18 genes.

1. Carbamoyl-Phosphate Synthase (Glutamine-Hydrolysing), EC 6.3.5.5
   2 ATP + L-glutamine + H2O + Bicarbonate -> 2 ADP + Carbamoyl phosphate + L-glutamate + 2 H+ + phosphate  (cytosol)
   Genes: 1095736.3.1382_1.peg or 1095736.3.1383_4.peg

2. aspartate carbamoyltransferase, EC 2.1.3.2
   L-aspartate + Carbamoyl phosphate -> N-Carbamoyl-L-aspartate + H+ + phosphate  (cytosol)
   Genes: 1095736.3.1384_5.peg

3. Dihydroorotase, EC 3.5.2.3
   (S)-dihydroorotate + H2O <-> N-Carbamoyl-L-aspartate + H+  (cytosol)
   Genes: 1095736.3.448_6.peg

4. CTP Synthase (Glutamine), EC 6.3.4.2
   ATP + L-glutamine + H2O + UTP -> ADP + CTP + L-glutamate + 2 H+ + phosphate  (cytosol)
   Genes: 1095736.3.1554_19.peg

5. Fumarate dependent DHORD, EC 1.3.98.1
   (S)-dihydroorotate + Fumarate -> Orotate + Succinate  (cytosol)
   Genes: 1095736.3.1515_9.peg or 1095736.3.253_9.peg

6. Orotidine-5-phosphate pyrophosphate phosphoribosyltransferase, EC 2.4.2.10
   Orotate + 5-Phospho-alpha-D-ribose 1-diphosphate -> Orotidine 5-phosphate + Diphosphate  (cytosol)
   Genes: 1095736.3.1754_13.peg

7. Orotidine-5-Phosphate Decarboxylase, EC 4.1.1.23
   H+ + Orotidine 5-phosphate -> CO2 + UMP  (cytosol)
   Genes: 1095736.3.1755_14.peg

8. Uridine Kinase (ATP:Uridine), EC 2.7.1.213, 2.7.1.48
   ATP + Uridine -> ADP + H+ + UMP  (cytosol)
   Genes: HMPREF1048_RS08920 or WP_001181376.1

9. cytidine kinase (dCTP:Cytidine), EC 2.7.1.48
   Cytidine + dCTP -> CMP + dCDP + H+  (cytosol)
   Genes: HMPREF1048_RS08920

10. cytidine kinase (dUTP:Cytidine), EC 2.7.1.48
   Cytidine + dUTP -> CMP + dUDP + H+  (cytosol)
   Genes: HMPREF1048_RS08920

11. cytidine kinase (dATP:Cytidine), EC 2.7.1.48
   Cytidine + dATP -> CMP + dADP + H+  (cytosol)
   Genes: HMPREF1048_RS08920

12. cytidine kinase (dGTP:Cytidine), EC 2.7.1.48
   Cytidine + dGTP -> CMP + dGDP + H+  (cytosol)
   Genes: HMPREF1048_RS08920

13. cytidine kinase (dTTP:Cytidine), EC 2.7.1.48
   Cytidine + dTTP -> CMP + dTDP + H+  (cytosol)
   Genes: HMPREF1048_RS08920

14. uridine kinase (GTP:Uridine), EC 2.7.1.48
   GTP + Uridine -> GDP + H+ + UMP  (cytosol)
   Genes: HMPREF1048_RS08920 or WP_001181376.1

15. uridine kinase (ITP:Uridine), EC 2.7.1.48
   ITP(3-) + Uridine -> H+ + IDP(3-) + UMP  (cytosol)
   Genes: HMPREF1048_RS08920 or WP_001181376.1

16. uridine kinase (UTP:Uridine), EC 2.7.1.48
   Uridine + UTP -> H+ + UDP + UMP  (cytosol)
   Genes: HMPREF1048_RS08920

17. uridine kinase (dCTP:Uridine), EC 2.7.1.48
   dCTP + Uridine -> dCDP + H+ + UMP  (cytosol)
   Genes: HMPREF1048_RS08920

18. uridine kinase (dUTP:Uridine), EC 2.7.1.48
   dUTP + Uridine -> dUDP + H+ + UMP  (cytosol)
   Genes: HMPREF1048_RS08920

19. uridine kinase (dATP:Uridine), EC 2.7.1.48
   dATP + Uridine -> dADP + H+ + UMP  (cytosol)
   Genes: HMPREF1048_RS08920

20. uridine kinase (dGTP:Uridine), EC 2.7.1.48
   dGTP + Uridine -> dGDP + H+ + UMP  (cytosol)
   Genes: HMPREF1048_RS08920

21. uridine kinase (dTTP:Uridine), EC 2.7.1.48
   dTTP + Uridine -> dTDP + H+ + UMP  (cytosol)
   Genes: HMPREF1048_RS08920

22. yUMP synthetase, EC 4.2.1.70
   alpha-D-Ribose 5-phosphate + uracil <-> H2O + Pseudouridine 5-phosphate  (cytosol)
   Genes: (HMPREF1048_RS08925 and HMPREF1048_RS09160) or ((HMPREF1048_RS08180 or HMPREF1048_RS11690) and (KK076_RS01835 or HMPREF1048_RS05435) and unknown genes and HMPREF1048_RS10350)

Genes: 1095736.3.1384_5.peg, 1095736.3.1382_1.peg, 1095736.3.1383_4.peg, 1095736.3.1554_19.peg, 1095736.3.1515_9.peg, 1095736.3.253_9.peg, 1095736.3.448_6.peg, 1095736.3.1755_14.peg, 1095736.3.1754_13.peg, HMPREF1048_RS08920, WP_001181376.1, HMPREF1048_RS08925, HMPREF1048_RS09160, HMPREF1048_RS08180, HMPREF1048_RS11690, KK076_RS01835, HMPREF1048_RS05435, HMPREF1048_RS10350